# Cardiolipin Biosynthesis CL(13:0/a-13:0/15:0/25:0) (SMP0196046)

Organism: Homo sapiens
Category: Metabolite Pathway / Metabolic

## Reactions among these elements
1. Dihydroxyacetone phosphate + NADH => Glycerol 3-phosphate + NAD; catalyst: Glycerol-3-phosphate dehydrogenase [NAD(+)], cytoplasmic (GPD1)

## Proteins
Glycerol-3-phosphate dehydrogenase [NAD(+)], cytoplasmic (GPD1, P21695); 1-Acyl-sn-glycerol-3-phosphate acyltransferase epsilon (AGPAT5, Q9NUQ2); Phosphatidate cytidylyltransferase 2 (CDS2, O95674); CDP-diacylglycerol--glycerol-3-phosphate 3-phosphatidyltransferase, mitochondrial (PGS1, Q32NB8); Phosphatidylglycerophosphatase and protein-tyrosine phosphatase 1 (PTPMT1, Q8WUK0); Cardiolipin synthase (CRLS1, Q9UJA2); Glycerol-3-phosphate acyltransferase

## Genes in the diagram
GPAM

## Metabolites
Anteisotridecanoyl-CoA; CDP-DG(15:0/25:0); Coenzyme A; Cytidine monophosphate; Cytidine triphosphate; Dihydroxyacetone phosphate; Glycerol 3-phosphate; Hydrogen Ion; NAD; NADH; PG(16:0/16:0); Phosphate; Pyrophosphate; Tridecanoyl-CoA; Water

## Description
Cardiolipin (CL) is an important component of the inner mitochondrial membrane where it constitutes about 20% of the total lipid composition. It is essential for the optimal function of numerous enzymes that are involved in mitochondrial energy metabolism (Wikipedia). Cardiolipin biosynthesis occurs mainly in the mitochondria, but there also exists an alternative synthesis route for CDP-diacylglycerol that takes place in the endoplasmic reticulum. This second route may supplement this pathway. All membrane-localized enzymes are coloured dark green in the image. First, dihydroxyacetone phosphate (or glycerone phosphate) from glycolysis is used by the cytosolic enzyme glycerol-3-phosphate dehydrogenase [NAD(+)] to synthesize sn-glycerol 3-phosphate. Second, the mitochondrial outer membrane enzyme glycerol-3-phosphate acyltransferase esterifies an acyl-group to the sn-1 position of sn-glycerol 3-phosphate to form 1-acyl-sn-glycerol 3-phosphate (lysophosphatidic acid or LPA). Third, the enzyme 1-acyl-sn-glycerol-3-phosphate acyltransferase converts LPA into phosphatidic acid (PA or 1,2-diacyl-sn-glycerol 3-phosphate) by esterifying an acyl-group to the sn-2 position of the glycerol backbone. PA is then transferred to the inner mitochondrial membrane to continue cardiolipin synthesis. Fourth, magnesium-dependent phosphatidate cytidylyltransferase catalyzes the conversion of PA into CDP-diacylglycerol. Fifth, CDP-diacylglycerol--glycerol-3-phosphate 3-phosphatidyltransferase synthesizes phosphatidylglycerophosphate (PGP). Sixth, phosphatidylglycerophosphatase and protein-tyrosine phosphatase dephosphorylates PGP to form phosphatidylglycerol (PG). Last, cardiolipin synthase catalyzes the synthesis of cardiolipin by transferring a phosphatidyl group from a second CDP-diacylglycerol to PG. It requires a divalent metal cation cofactor.

## References
PMID 16678169, PMID 21173190, PMID 22409430, PMID 16460752, PMID 24549054, PMID 7772607, PMID 14702039, PMID 17974005